Path2Models BMID000000141680: Reactions with no subsystem (part 5 of 5)
Organism: Magnetospirillum magneticum (strain AMB-1 / ATCC 700264)
712 reactions and 551 genes.

563. MNXR49061_i, EC 3.2.1.21
   beta-D-glucose + a non glucosylated glucose acceptor ⇌ beta-D-glucoside + H2O  (intracellular)
   Genes: MetaCyc_GJNU_220_MONOMER or MetaCyc_GJNU_2255_MONOMER

564. MNXR39733_i
   beta-D-glucose + alpha-maltoheptaose ⇌ alpha-maltohexaose + beta-maltose  (intracellular)
   Genes: MetaCyc_GJNU_3097_MONOMER

565. MNXR39730_i, EC 2.4.1.25
   beta-D-glucose + alpha-maltotetraose ⇌ alpha-maltotriose + beta-maltose  (intracellular)
   Genes: MetaCyc_GJNU_3097_MONOMER

566. MNXR62566_i, EC 2.4.1.25
   linear maltodextrin + alpha-D-glucose ⇌ linear maltodextrin + beta-maltose  (intracellular)
   Genes: MetaCyc_GJNU_3097_MONOMER

567. 1,4-alpha-D-Glucan:orthophosphate alpha-D-glucosyltransferase (MNXR59286_i), EC 2.4.1.1
   linear maltodextrin + phosphate ⇌ linear maltodextrin + alpha-D-glucose 1-phosphate(2-)  (intracellular)
   Genes: MetaCyc_GJNU_3096_MONOMER

568. MNXR37313_i
   beta-D-glucose 1-phosphate(2-) ⇌ alpha-D-glucose 1-phosphate(2-)  (intracellular)

569. MNXR63885_i, EC 2.4.1.1
   phosphate + alpha-D-glucose ⇌ alpha-D-glucose 1-phosphate(2-) + alpha-D-glucose  (intracellular)
   Genes: MetaCyc_GJNU_3096_MONOMER

570. MNXR22483_i, EC 2.4.1.25
   a long-linear glucan + alpha-D-glucose ⇌ a short glucan  (intracellular)
   Genes: MetaCyc_GJNU_3097_MONOMER

571. MNXR61972_i, EC 2.4.1.21
   ADP + alpha-D-glucose ⇌ ADP-D-glucose + alpha-D-glucose  (intracellular)
   Genes: MetaCyc_GJNU_2135_MONOMER

572. MNXR39720_i, EC 3.2.1.20
   H2O + alpha-maltotriose ⇌ beta-maltose + alpha-D-glucose  (intracellular)

573. MNXR61970_i, EC 2.4.1.18
   alpha-D-glucose ⇌ glycogen  (intracellular)
   Genes: MetaCyc_GJNU_3099_MONOMER

574. MNXR37145_i, EC 2.4.1.1
   alpha-maltotetraose + alpha-D-glucose 1-phosphate(2-) ⇌ glycogen + phosphate  (intracellular)
   Genes: MetaCyc_GJNU_3096_MONOMER

575. MNXR61973_i, EC 2.4.1.1
   limit dextrin + alpha-D-glucose 1-phosphate(2-) ⇌ glycogen + phosphate  (intracellular)
   Genes: MetaCyc_GJNU_3096_MONOMER

576. MNXR63373_i, EC 2.4.1.18
   alpha-D-glucose ⇌ starch  (intracellular)
   Genes: MetaCyc_GJNU_3099_MONOMER

577. MNXR39737_i, EC 2.4.1.1
   alpha-maltotriose + alpha-D-glucose 1-phosphate(2-) ⇌ alpha-maltotetraose + phosphate  (intracellular)
   Genes: MetaCyc_GJNU_3096_MONOMER

578. MNXR63884_i, EC 3.2.1.33
   H2O + limit dextrin ⇌ alpha-maltotetraose + a debranched limit dextrin  (intracellular)
   Genes: MetaCyc_GJNU_3098_MONOMER

579. MNXR37839_i, EC 2.4.1.1
   alpha-D-glucose 1-phosphate(2-) ⇌ a debranched limit dextrin + phosphate  (intracellular)
   Genes: MetaCyc_GJNU_3096_MONOMER

580. MNXR19762_i, EC 3.2.1.33
   beta-D-glucose + a debranched limit dextrin ⇌ a limit dextrin with short branches + H2O  (intracellular)

581. MNXR63669_i, EC 2.4.1.25
   limit dextrin ⇌ a limit dextrin with short branches  (intracellular)
   Genes: MetaCyc_GJNU_3097_MONOMER

582. MNXR37560_i, EC 2.4.1.1
   a linear malto-oligosaccharide + phosphate ⇌ a linear malto-oligosaccharide + alpha-D-glucose 1-phosphate(2-)  (intracellular)
   Genes: MetaCyc_GJNU_3096_MONOMER

583. MNXR37629_i, EC 2.4.1.1
   a long-linear glucan + phosphate ⇌ a long-linear glucan + alpha-D-glucose 1-phosphate(2-)  (intracellular)
   Genes: MetaCyc_GJNU_3096_MONOMER

584. D-Glucose-1-phosphate phosphohydrolase (MNXR33042_i), EC 3.1.3.10
   H2O + alpha-D-glucose 1-phosphate(2-) ⇌ D-glucopyranose + phosphate  (intracellular)

585. MNXR62592_i, EC 2.4.1.25
   alpha-maltotriose + glucan ⇌ D-glucopyranose + glucan  (intracellular)
   Genes: MetaCyc_GJNU_3097_MONOMER

586. MNXR61839_i, EC 3.2.1.86
   H2O + 6-phosphonato-beta-D-glucosyl-(1->4)-D-glucose(2-) ⇌ beta-D-glucose + beta-D-glucose 6-phosphate(2-)  (intracellular)
   Genes: MetaCyc_GJNU_2255_MONOMER or MetaCyc_GJNU_2765_MONOMER

587. MNXR20123_i, EC 3.2.1.22
   H2O + beta-melibiose ⇌ beta-D-glucose + alpha-D-galactose  (intracellular)
   Genes: MetaCyc_GJNU_2765_MONOMER

588. 3-Ketolactose galactohydrolase (MNXR59713_i), EC 3.2.1.23
   H2O + 3'-ketolactose ⇌ beta-D-glucose + 3-keto-beta-D-galactose  (intracellular)
   Genes: MetaCyc_GJNU_2255_MONOMER

589. MNXR19791_i, EC 3.2.1.74
   beta-D-glucose + a 1,4-β-D-glucan ⇌ a 1,4-β-D-glucan  (intracellular)
   Genes: MetaCyc_GJNU_220_MONOMER or MetaCyc_GJNU_2255_MONOMER

590. MNXR63104_i, EC 3.2.1.21
   H2O + neolinustatin ⇌ beta-D-glucose + lotaustralin  (intracellular)
   Genes: MetaCyc_GJNU_220_MONOMER or MetaCyc_GJNU_2255_MONOMER

591. MNXR23025_i, EC 3.2.1.21
   H2O + cis-beta-D-glucosyl-2-hydroxycinnamate ⇌ beta-D-glucose + cis-2-coumarate  (intracellular)
   Genes: MetaCyc_GJNU_220_MONOMER or MetaCyc_GJNU_2255_MONOMER

592. cellobiose glucohydrolase (MNXR10073_i), EC 3.2.1.108, 3.2.1.21, 3.2.1.74
   2 beta-D-glucose ⇌ beta-cellobiose + H2O  (intracellular)
   Genes: MetaCyc_GJNU_220_MONOMER or MetaCyc_GJNU_2255_MONOMER

593. MNXR21524_i, EC 3.2.1.22
   stachyose + H2O ⇌ alpha-D-galactose + raffinose  (intracellular)
   Genes: MetaCyc_GJNU_2765_MONOMER

594. MNXR6513_i, EC 3.2.1.-, 3.2.1.22
   H2O + raffinose ⇌ sucrose + alpha-D-galactose  (intracellular)
   Genes: MetaCyc_GJNU_2765_MONOMER

595. MNXR62547_i, EC 3.2.1.22
   A + alpha-D-galactose ⇌ H2O + alpha-D-galactoside  (intracellular)
   Genes: MetaCyc_GJNU_2765_MONOMER

596. MNXR63976_i, EC 3.2.1.86
   H2O + methyl β-D-glucoside 6-phosphate ⇌ methanol + beta-D-glucose 6-phosphate(2-)  (intracellular)
   Genes: MetaCyc_GJNU_2255_MONOMER or MetaCyc_GJNU_2765_MONOMER

597. MNXR62022_i, EC 3.1.1.61
   methanol + peptidyl-glutamate ⇌ a protein-L-glutamate--O5-methyl-ester + H2O  (intracellular)
   Genes: MetaCyc_GJNU_324_MONOMER

598. MNXR22116_i, EC 3.2.1.23
   H2O + XXLG xyloglucan oligosaccharide ⇌ beta-D-galactose + XXXG xyloglucan oligosaccharide  (intracellular)
   Genes: MetaCyc_GJNU_2255_MONOMER

599. MNXR61701_i, EC 3.2.1.23
   H2O + a beta-D-galactoside ⇌ beta-D-galactose + a non galactosylated galactose acceptor  (intracellular)
   Genes: MetaCyc_GJNU_2255_MONOMER

600. MNXR23892_i, EC 1.1.1.100
   H(+) + a 3-oxo-cis-vaccenoyl-[acp] + NADPH ⇌ a (R)-3-hydroxy-cis-vaccenoyl-[acp] + NADP(+)  (intracellular)

601. MNXR23893_i, EC 4.2.1.59
   a (R)-3-hydroxy-cis-vaccenoyl-[acp] ⇌ a cis-vaccen-2-enoyl-[acp] + H2O  (intracellular)

602. MNXR32099_i, EC 1.3.1.54
   H(+) + NADPH + precorrin-6A ⇌ NADP(+) + precorrin-6B  (intracellular)
   Genes: MetaCyc_GJNU_2671_MONOMER

603. RXN-14023
   glycolaldehyde + H(+) + NADPH ⇌ ethylene glycol + NADP(+)  (intracellular)
   Genes: MetaCyc_GJNU_174_MONOMER

604. MNXR62516_i, EC 1.2.1.-
   H(+) + H(+) + apo-4'-lycopenoate + NADPH ⇌ apo-4'-lycopenal + H2O + NADP(+)  (intracellular)
   Genes: MetaCyc_GJNU_174_MONOMER

605. MNXR63963_i, EC 1.16.1.9
   H(+) + 2 ferric (2,3-dihydroxybenzoylserine)3 + NADPH ⇌ 2 Fe(2+) + NADP(+) + 2 (2,3-dihydroxybenzoylserine)3  (intracellular)
   Genes: MetaCyc_GJNU_3376_MONOMER

606. MNXR63954_i, EC 1.16.1.9
   H(+) + 2 iron chelate + NADPH ⇌ 2 Fe(2+) + NADP(+) + 2 a siderophore  (intracellular)
   Genes: MetaCyc_GJNU_3376_MONOMER

607. MNXR61851_i, EC 2.3.1.9
   CoA + acetoacetyl-CoA ⇌ 2 acetyl-CoA(4-)  (intracellular)
   Genes: MetaCyc_GJNU_850_MONOMER or MetaCyc_GJNU_2784_MONOMER or MetaCyc_GJNU_3022_MONOMER or MetaCyc_GJNU_3641_MONOMER or MetaCyc_GJNU_2625_MONOMER

608. TDPFUCACTRANS-RXN.c (MNXR38079_i), EC 2.3.1.-, 2.3.1.210
   H(+) + CoA + dTDP-4-acetamido-4,6-dideoxy-D-galactose ⇌ dTDP-4-amino-4,6-dideoxy-D-galactose + acetyl-CoA(4-)  (intracellular)

609. dTDP-4-amino-4,6-dideoxy-D-galactose:2-oxoglutarate aminotransferase (MNXR33700_i), EC 2.6.1.-, 2.6.1.59
   dTDP-4-amino-4,6-dideoxy-D-galactose + 2-oxoglutarate ⇌ dTDP-4-dehydro-6-deoxy-alpha-D-glucose + L-glutamate  (intracellular)
   Genes: MetaCyc_GJNU_128_MONOMER

610. MNXR37110_i, EC 6.3.2.17
   ATP + an N10-formyl-tetrahydrofolate + L-glutamate ⇌ ADP + an N10-formyl-tetrahydrofolate + phosphate  (intracellular)
   Genes: MetaCyc_GJNU_4062_MONOMER

611. MNXR22733_i, EC 3.5.4.9
   5,10-methenyl-tetrahydropteroyl-[γ-Glu](n) + H2O ⇌ an N10-formyl-tetrahydrofolate  (intracellular)
   Genes: MetaCyc_GJNU_4427_MONOMER

612. MNXR37935_i, EC 6.3.2.17
   a 5,10-methylene-tetrahydrofolate + ATP + L-glutamate ⇌ a 5,10-methylene-tetrahydrofolate + ADP + phosphate  (intracellular)
   Genes: MetaCyc_GJNU_4062_MONOMER

613. MNXR37108_i, EC 6.3.2.17
   a tetrahydrofolate-glutamate + ATP + L-glutamate ⇌ a tetrahydrofolate-glutamate + ADP + phosphate  (intracellular)
   Genes: MetaCyc_GJNU_4062_MONOMER

614. L-Lysine:2-oxoglutarate 6-aminotransferase (MNXR33709_i), EC 2.6.1.36
   2-oxoglutarate + L-lysinium(1+) ⇌ allysine zwitterion + L-glutamate  (intracellular)
   Genes: MetaCyc_GJNU_317_MONOMER

615. MNXR22346_i, EC 3.1.2.-
   H2O + 3-[(3aS,4S,5R,7aS)-5-hydroxy-7a-methyl-1-oxo-octahydro-1H-inden-4-yl]-3-oxopropanoyl-CoA ⇌ H(+) + 3-[(3aS,4S,5R,7aS)-5-hydroxy-7a-methyl-1-oxo-octahydro-1H-indene-4-carboxylate + acetyl-CoA(4-)  (intracellular)

616. MNXR62612_i
   Thiamine diphosphate + a [pyruvate dehydrogenase E2 protein] N6-S-acetyldihydrolipoyl-L-lysine ⇌ a [pyruvate dehydrogenase E2 protein] N6-lipoyl-L-lysine + 2-Hydroxyethyl-ThPP  (intracellular)
   Genes: MetaCyc_GJNU_74_MONOMER or MetaCyc_GJNU_2343_MONOMER or MetaCyc_GJNU_4010_MONOMER or MetaCyc_GJNU_4011_MONOMER or MetaCyc_GJNU_2344_MONOMER

617. 2-Acetolactate pyruvate-lyase (carboxylating) (MNXR56370_i), EC 2.2.1.6
   pyruvate + 2-Hydroxyethyl-ThPP ⇌ H(+) + 2-acetyllactate + Thiamine diphosphate  (intracellular)
   Genes: amb0792 or amb2550 or amb3507 or amb3508

618. MNXR24226_i
   H(+) + NH4(+) ⇌ NH4(+)  (intracellular)

619. L-phenylalanine,tetrahydrobiopterin:oxygen oxidoreductase(4-hydroxylating) (MNXR4244_i), EC 1.14.16.1
   5,6,7,8-tetrahydrobiopterin + dioxygen + L-phenylalanine ⇌ 4a-hydroxytetrahydrobiopterin + L-tyrosine zwitterion  (intracellular)

620. MNXR20883_i, EC 1.13.11.8
   H(+) + 6-chloro-2-hydroxy-4-carboxymuconate-6-semialdehyde ⇌ dioxygen + 5-chloroprotocatechuate  (intracellular)
   Genes: MetaCyc_GJNU_258_MONOMER or MetaCyc_GJNU_259_MONOMER

621. MNXR62024_i, EC 1.3.8.-
   H(+) + isobutyryl-CoA + FAD ⇌ H(+) + FADH2 + methylacrylyl-CoA  (intracellular)
   Genes: MetaCyc_GJNU_2618_MONOMER

622. MNXR62029_i, EC 4.2.1.17
   H2O + methylacrylyl-CoA ⇌ 3-hydroxy-2-methylpropanoyl-CoA(4-)  (intracellular)
   Genes: MetaCyc_GJNU_639_MONOMER or MetaCyc_GJNU_680_MONOMER or MetaCyc_GJNU_717_MONOMER or MetaCyc_GJNU_860_MONOMER or MetaCyc_GJNU_1331_MONOMER or MetaCyc_GJNU_2586_MONOMER or MetaCyc_GJNU_2591_MONOMER or MetaCyc_GJNU_2621_MONOMER or MetaCyc_GJNU_3626_MONOMER or MetaCyc_GJNU_4182_MONOMER or MetaCyc_GJNU_175_MONOMER or MetaCyc_GJNU_179_MONOMER or MetaCyc_GJNU_2619_MONOMER or MetaCyc_GJNU_2627_MONOMER

623. 3-Hydroxy-2-methylpropanoyl-CoA hydrolase (MNXR5724_i), EC 3.1.2.4
   H(+) + CoA + 3-hydroxy-2-isobutyrate ⇌ 3-hydroxy-2-methylpropanoyl-CoA(4-) + H2O  (intracellular)
   Genes: MetaCyc_GJNU_2591_MONOMER

624. MNXR36914_i, EC 3.2.2.23
   DNA + 2,6-diamino-5-formamido-4-hydroxypyrimidine ⇌ a DNA containing ring-opened 7-methylguanine + H2O  (intracellular)
   Genes: MetaCyc_GJNU_637_MONOMER

625. MNXR24306_i, EC 3.1.26.12
   a polycistronic tRNA precursor ⇌ a polycistronic tRNA precursor + a tRNA precursor with a 5' extension and a long 3' trailer  (intracellular)

626. MNXR63926_i, EC 1.11.1.15
   thioredoxin + alkyl hydroperoxide ⇌ thioredoxin disulfide + H2O + a primary alcohol  (intracellular)
   Genes: MetaCyc_GJNU_669_MONOMER or MetaCyc_GJNU_2714_MONOMER or MetaCyc_GJNU_3922_MONOMER

627. Glycerophosphodiester glycerophosphohydrolase (MNXR59196_i), EC 3.1.4.46
   H2O + glycerol 1-phosphodiester ⇌ H(+) + sn-glycerol 3-phosphate(2-) + a primary alcohol  (intracellular)
   Genes: MetaCyc_GJNU_532_MONOMER

628. MNXR61450_i, EC 1.11.1.15
   [protein]-disulfide + H2O + a primary alcohol ⇌ alkyl hydroperoxide + 2 peptidyl-cysteine  (intracellular)
   Genes: MetaCyc_GJNU_669_MONOMER or MetaCyc_GJNU_2714_MONOMER or MetaCyc_GJNU_3922_MONOMER

629. MNXR55516_i, EC 1.1.5.3, 1.1.99.5
   Ubiquinone-8 + sn-glycerol 3-phosphate(2-) ⇌ ubiquinol-8 + glycerone phosphate  (intracellular)
   Genes: MetaCyc_GJNU_4054_MONOMER

630. MNXR63856_i
   sn-glycerol 1-phosphate(2-) + a diacylglycerol prolipoprotein ⇌ a prolipoprotein + sn-glycerol 3-phosphate(2-)  (intracellular)
   Genes: MetaCyc_GJNU_600_MONOMER

631. MNXR37478_i
   a DsrC protein with an intramolecular disulfide bond + hydrogen sulfide ⇌ [DsrC] persulfide  (intracellular)

632. MNXR63914_i, EC 3.2.1.-
   alpha-lactose ⇌ beta-(1->6)-galactobiose  (intracellular)
   Genes: MetaCyc_GJNU_2255_MONOMER

633. MNXR22554_i, EC 3.5.3.1
   H(+) + urea + L-canaline ⇌ L-canavanine + H2O  (intracellular)
   Genes: MetaCyc_GJNU_1115_MONOMER

634. MNXR61786_i, EC 3.4.21.89
   H2O + a peptide with a leader sequence ⇌ a leader sequence + a peptide  (intracellular)
   Genes: MetaCyc_GJNU_2284_MONOMER

635. MNXR22800_i
   2 a biotinylated [BCCP monomer] ⇌ a biotinylated [BCCP dimer]  (intracellular)

636. MNXR21031_i
   (5-hydroxyindol-3-yl)acetaldehyde + L-cysteine zwitterion ⇌ 5-hydroxyindole thiazolidine carboxylate + H2O  (intracellular)

637. MNXR20243_i, EC 2.5.1.-
   O-phosphonato-L-homoserine(2-) + L-cysteine zwitterion ⇌ L-cystathionine dizwitterion + phosphate  (intracellular)
   Genes: MetaCyc_GJNU_1310_MONOMER or MetaCyc_GJNU_4275_MONOMER

638. MNXR61623_i, EC 2.8.3.9
   acetoacetate + butanoyl-CoA ⇌ butyrate + acetoacetyl-CoA  (intracellular)

639. MNXR20332_i, EC 5.3.3.8
   a cis-3-enoyl-CoA ⇌ a trans-2-enoyl-CoA  (intracellular)
   Genes: MetaCyc_GJNU_3023_MONOMER

640. MNXR22911_i, EC 4.2.1.119
   H2O + a trans-2-enoyl-CoA ⇌ a (3R)-3-hydroxyacyl-CoA  (intracellular)
   Genes: MetaCyc_GJNU_639_MONOMER or MetaCyc_GJNU_680_MONOMER or MetaCyc_GJNU_717_MONOMER or MetaCyc_GJNU_860_MONOMER or MetaCyc_GJNU_1331_MONOMER or MetaCyc_GJNU_2586_MONOMER or MetaCyc_GJNU_2591_MONOMER or MetaCyc_GJNU_2621_MONOMER or MetaCyc_GJNU_3626_MONOMER or MetaCyc_GJNU_4182_MONOMER

641. MNXR22956_i, EC 4.2.1.17
   a cis-2-enoyl-CoA + H2O ⇌ a (3R)-3-hydroxyacyl-CoA  (intracellular)
   Genes: MetaCyc_GJNU_639_MONOMER or MetaCyc_GJNU_680_MONOMER or MetaCyc_GJNU_717_MONOMER or MetaCyc_GJNU_860_MONOMER or MetaCyc_GJNU_1331_MONOMER or MetaCyc_GJNU_2586_MONOMER or MetaCyc_GJNU_2591_MONOMER or MetaCyc_GJNU_2621_MONOMER or MetaCyc_GJNU_3626_MONOMER or MetaCyc_GJNU_4182_MONOMER or MetaCyc_GJNU_175_MONOMER or MetaCyc_GJNU_179_MONOMER or MetaCyc_GJNU_2619_MONOMER or MetaCyc_GJNU_2627_MONOMER

642. MNXR61880_i, EC 2.3.2.8
   protein polypeptide chain + Arg-tRNA(Arg) ⇌ tRNA(Arg) + a [protein]-L-arginine  (intracellular)
   Genes: MetaCyc_GJNU_2611_MONOMER

643. ATP:protein phosphotransferase (MNXR59119_i), EC 2.7.1.13, 2.7.11.1, 2.7.11.10, 2.7.11.11, 2.7.11.12, 2.7.11.13, 2.7.11.17, 2.7.11.21, 2.7.11.22, 2.7.11.24, 2.7.11.25, 2.7.11.30, 2.7.11.8, 2.7.11.9, 2.7.12.1, 2.7.12.2
   ATP + protein polypeptide chain ⇌ a phosphoprotein + ADP  (intracellular)
   Genes: MetaCyc_GJNU_635_MONOMER or MetaCyc_GJNU_1551_MONOMER or MetaCyc_GJNU_1035_MONOMER or MetaCyc_GJNU_1043_MONOMER or MetaCyc_GJNU_1294_MONOMER or MetaCyc_GJNU_2026_MONOMER or MetaCyc_GJNU_3848_MONOMER

644. MNXR24137_i, EC 3.2.2.27
   uracil + an AP(apurinic or apyrimidinic) site created by glycosylic bond cleavage ⇌ a DNA with uracil  (intracellular)
   Genes: MetaCyc_GJNU_2277_MONOMER or MetaCyc_GJNU_4492_MONOMER

645. R09093 (MNXR18591_i)
   (6R)-5,10-methylenetetrahydrofolate + H2O ⇌ formaldehyde + (6S)-5,6,7,8-tetrahydrofolate  (intracellular)

646. citrate hydroxymutase (MNXR30608_i), EC 4.2.1.3
   isocitrate(3-) ⇌ citrate  (intracellular)
   Genes: amb3651 or amb4400

647. 3-isopropylmalate dehydratase (MNXR6217_i), EC 4.2.1.33
   (2S)-2-isopropylmalate(2-) ⇌ (2R,3S)-3-isopropylmalate(2-)  (intracellular)
   Genes: amb4067 or amb4068 or MetaCyc_GJNU_4116_MONOMER or MetaCyc_GJNU_4117_MONOMER

648. MNXR2316_i, EC 6.3.3.2
   (6R)-5,10-methenyltetrahydrofolate + ADP + phosphate ⇌ (6S)-5-formyltetrahydrofolate(2-) + ATP  (intracellular)
   Genes: MetaCyc_GJNU_3264_MONOMER

649. MNXR49556_i
   an epoxyqueuosine34 in tRNA ⇌ queuosine at position 34 of a tRNA  (intracellular)
   Genes: MetaCyc_GJNU_788_MONOMER

650. MNXR21150_i
   CoA + VC0771-MONOMER ⇌ CPLX-7944 + adenosine 3',5'-bisphosphate  (intracellular)
   Genes: MetaCyc_GJNU_1377_MONOMER

651. MNXR20667_i, EC 2.8.2.20
   3'-phosphoadenosine-5'-phosphosulfate + a [protein]-L-tyrosine ⇌ a protein L-tyrosine-O-sulfate + adenosine 3',5'-bisphosphate  (intracellular)
   Genes: MetaCyc_GJNU_1879_MONOMER

652. MNXR20334_i
   CoA + an apo aryl-carrier protein + APO-ENTB ⇌ ENTB-CPLX + a holo aryl-carrier protein + adenosine 3',5'-bisphosphate  (intracellular)
   Genes: MetaCyc_GJNU_1377_MONOMER

653. RXN-14026
   CMP + H2O ⇌ cytidine + phosphate  (intracellular)
   Genes: MetaCyc_GJNU_3649_MONOMER

654. MNXR20884_i
   H(+) + 2-oxo-2H-pyran-4,6-dicarboxylate + Cl(-) ⇌ 6-chloro-2-hydroxy-4-carboxymuconate-6-semialdehyde  (intracellular)

655. MNXR24096_i, EC 1.14.13.105
   H(+) + 3-isopropenyl-6-oxoheptanoate ⇌ 7-hydroxy-4-isopropenyl-7-methyloxepan-2-one  (intracellular)

656. MNXR63184_i
   2-acylglycerol ⇌ a monoacylglycerol  (intracellular)

657. MNXR63002_i
   2-Hydroxy-2,4-pentadienoate ⇌ (3Z)-2-oxopent-3-enoate  (intracellular)

658. MNXR24218_i, EC 5.4.3.-
   L-lysinium(1+) ⇌ (R)-β-lysine  (intracellular)
   Genes: MetaCyc_GJNU_1300_MONOMER

659. ATP:D-hexose 6-phosphotransferase (MNXR11794_i), EC 2.7.1.1
   H(+) + D-hexose 6-phosphate + ADP ⇌ D-hexose + ATP  (intracellular)
   Genes: MetaCyc_GJNU_2136_MONOMER

660. MNXR62606_i, EC 3.1.1.29
   H2O + Asn-tRNA(Asn) ⇌ 2 H(+) + L-asparagine zwitterion + tRNA(Asn)  (intracellular)
   Genes: MetaCyc_GJNU_4400_MONOMER

661. RXN-14006
   S-methyl-5-thio-D-ribulose 1-phosphate(2-) ⇌ 1-methylthio-xylulose 5-phosphate: C6H11O7PS  (intracellular)

662. MNXR61895_i, EC 4.2.1.-
   H2O + crotonobetainyl-CoA ⇌ L-carnitinyl-CoA  (intracellular)
   Genes: MetaCyc_GJNU_717_MONOMER

663. MNXR61477_i, EC 3.8.1.10, 3.8.1.2
   H2O + an (S)-2-haloacid ⇌ (R)-2-hydroxyacid + halide  (intracellular)
   Genes: MetaCyc_GJNU_2568_MONOMER

664. MNXR36757_i, EC 3.8.1.11
   H2O + an (R)-2-haloacid ⇌ (R)-2-hydroxyacid + halide  (intracellular)
   Genes: MetaCyc_GJNU_2568_MONOMER

665. MNXR61824_i, EC 3.8.1.11
   H2O + an (S)-2-haloacid ⇌ a (2S)-2-hydroxycarboxylate + halide  (intracellular)
   Genes: MetaCyc_GJNU_2568_MONOMER

666. MNXR36960_i, EC 3.8.1.10, 3.8.1.9
   H2O + an (R)-2-haloacid ⇌ a (2S)-2-hydroxycarboxylate + halide  (intracellular)
   Genes: MetaCyc_GJNU_2568_MONOMER

667. ATP:1,6-anhydro-N-acetylmuramate 6-phosphotransferase (MNXR726_i), EC 2.7.1.170
   H2O + 1,6-anhydro-N-acetyl-beta-muramate + ATP ⇌ H(+) + N-acetyl-beta-muramate 6-phosphate + ADP  (intracellular)
   Genes: MetaCyc_GJNU_3068_MONOMER

668. MNXR62032_i, EC 5.1.99.1
   (S)-methylmalonyl-CoA ⇌ (R)-methylmalonyl-CoA  (intracellular)
   Genes: MetaCyc_GJNU_2605_MONOMER

669. MNXR21669_i, EC 4.2.1.-
   H2O + 5-chloro-4-hydroxy-2-oxopentanoate ⇌ 5-chloro-5-deoxy-D-ribonate  (intracellular)
   Genes: MetaCyc_GJNU_2566_MONOMER

670. MNXR20567_i, EC 2.7.1.59
   H(+) + N-acetyl-D-glucosamine 6-phosphate + ADP ⇌ N-acetyl-beta-D-glucosamine + ATP  (intracellular)
   Genes: MetaCyc_GJNU_3009_MONOMER

671. MNXR20822_i, EC 2.3.1.-
   a (R)-3-hydroxycerotoyl-[acp] ⇌ a trans-hexacos-2-enoyl-[acp] + H2O  (intracellular)

672. MNXR63918_i, EC 3.1.2.-
   H2O + 3-trans,5-cis-tetradecadienoyl-CoA ⇌ H(+) + CoA + 3-trans,5-cis-tetradecadienoate  (intracellular)

673. MNXR63919_i
   3-trans,5-cis-tetradecadienoyl-CoA ⇌ 2-trans,5-cis-tetradecadienoyl-CoA  (intracellular)

674. MNXR24269_i
   H2O + 2-trans,5-cis-tetradecadienoyl-CoA ⇌ 3-hydroxy-5-cis-tetradecenoyl-CoA  (intracellular)
   Genes: MetaCyc_GJNU_639_MONOMER or MetaCyc_GJNU_680_MONOMER or MetaCyc_GJNU_717_MONOMER or MetaCyc_GJNU_860_MONOMER or MetaCyc_GJNU_1331_MONOMER or MetaCyc_GJNU_2586_MONOMER or MetaCyc_GJNU_2591_MONOMER or MetaCyc_GJNU_2621_MONOMER or MetaCyc_GJNU_3626_MONOMER or MetaCyc_GJNU_4182_MONOMER

675. MNXR62102_i, EC 2.5.1.17
   ATP + cob(I)yrinate a,c-diamide ⇌ adenosylcob(III)yrinate a,c-diamide + triphosphate(4-)  (intracellular)
   Genes: MetaCyc_GJNU_4529_MONOMER

676. MNXR61951_i, EC 2.4.1.-
   H(+) + dTDP + alpha-D-FucNAc4-(1->4)-beta-D-ManNAcA-(1->4)-D-GlcNAc-undecaprenyl diphosphate ⇌ beta-D-ManNAcA-(1->4)-alpha-D-GlcNAc-1-diphospho-ditrans,octacis-undecaprenol + dTDP-4-acetamido-4,6-dideoxy-D-galactose  (intracellular)

677. MNXR56429_i, EC 3.1.3.3
   H(+) + serine zwitterion + phosphate ⇌ H(+) + O-phosphonatooxyserine(2-) + H2O  (intracellular)
   Genes: MetaCyc_GJNU_3522_MONOMER

678. MNXR20666_i, EC 3.1.3.48
   H2O + a protein-L-tyrosine phosphate ⇌ a [protein]-L-tyrosine + phosphate  (intracellular)
   Genes: MetaCyc_GJNU_877_MONOMER or MetaCyc_GJNU_1118_MONOMER or MetaCyc_GJNU_1851_MONOMER or MetaCyc_GJNU_1852_MONOMER or MetaCyc_GJNU_3382_MONOMER or MetaCyc_GJNU_3508_MONOMER

679. MNXR63871_i
   ADP + single-stranded DNA + phosphate ⇌ a supercoiled duplex DNA + ATP  (intracellular)
   Genes: MetaCyc_GJNU_2121_MONOMER or MetaCyc_GJNU_2497_MONOMER

680. MNXR24217_i, EC 3.2.1.-
   a peptidoglycan polymer ⇌ a peptidoglycan polymer with GlcNAc end + a peptidoglycan polymer with 1,6-anhydromuropeptide end  (intracellular)
   Genes: MetaCyc_GJNU_2482_MONOMER

681. MNXR24206_i, EC 2.7.7.-
   an insertion sequence element IS30 ⇌ an insertion sequence IS30 with integrated transposon  (intracellular)
   Genes: MetaCyc_GJNU_404_MONOMER or MetaCyc_GJNU_405_MONOMER or MetaCyc_GJNU_406_MONOMER or MetaCyc_GJNU_407_MONOMER or MetaCyc_GJNU_408_MONOMER or MetaCyc_GJNU_410_MONOMER or MetaCyc_GJNU_413_MONOMER or MetaCyc_GJNU_450_MONOMER or MetaCyc_GJNU_646_MONOMER or MetaCyc_GJNU_652_MONOMER or MetaCyc_GJNU_653_MONOMER or MetaCyc_GJNU_925_MONOMER or MetaCyc_GJNU_928_MONOMER or MetaCyc_GJNU_939_MONOMER or MetaCyc_GJNU_944_MONOMER or MetaCyc_GJNU_963_MONOMER or MetaCyc_GJNU_1046_MONOMER or MetaCyc_GJNU_1047_MONOMER or MetaCyc_GJNU_1049_MONOMER or MetaCyc_GJNU_1060_MONOMER or MetaCyc_GJNU_1749_MONOMER or MetaCyc_GJNU_1947_MONOMER or MetaCyc_GJNU_2065_MONOMER or MetaCyc_GJNU_3190_MONOMER or MetaCyc_GJNU_3303_MONOMER or MetaCyc_GJNU_3304_MONOMER or MetaCyc_GJNU_3345_MONOMER or MetaCyc_GJNU_3357_MONOMER or MetaCyc_GJNU_3359_MONOMER or MetaCyc_GJNU_3360_MONOMER or MetaCyc_GJNU_3361_MONOMER or MetaCyc_GJNU_3363_MONOMER or MetaCyc_GJNU_3364_MONOMER or MetaCyc_GJNU_3365_MONOMER or MetaCyc_GJNU_3366_MONOMER or MetaCyc_GJNU_3367_MONOMER or MetaCyc_GJNU_3368_MONOMER or MetaCyc_GJNU_3369_MONOMER or MetaCyc_GJNU_3712_MONOMER or MetaCyc_GJNU_3801_MONOMER or MetaCyc_GJNU_3803_MONOMER or MetaCyc_GJNU_3808_MONOMER or MetaCyc_GJNU_4072_MONOMER or MetaCyc_GJNU_4087_MONOMER or MetaCyc_GJNU_4482_MONOMER

682. RXN-13908
   10-formyltetrahydrofolate-4a-carbinolamine: C20H21N7O8 ⇌ q-10-formyldihydrofolate: C20H19N7O7 + H2O  (intracellular)
   Genes: MetaCyc_GJNU_567_MONOMER

683. MNXR24544_i, EC 2.3.1.-
   a (R)-3-hydroxylignoceroyl-[acp] ⇌ a trans-tetracos-2-enoyl-[acp] + H2O  (intracellular)

684. MNXR24494_i, EC 2.3.1.-
   a (R)-3-hydroxyarachidoyl-[acp] ⇌ a trans-eicos-2-enoyl-[acp] + H2O  (intracellular)

685. MNXR24228_i, EC 3.5.1.28
   GlcNAc-1,6-anhMurNAc-L-Ala-γ-D-Glu-DAP-D-Ala + H2O ⇌ N-acetyl-β-D-glucosamine(anhydrous)-N-acetylmuramate + L-alanyl-gamma-D-glutamyl-meso-diaminopimelate-D-alanine  (intracellular)
   Genes: MetaCyc_GJNU_3278_MONOMER or MetaCyc_GJNU_4130_MONOMER

686. MNXR20037_i, EC 5.3.3.14
   a cis-Δ3-decenoyl-[acp] ⇌ a trans-Δ2-decenoyl-[acp]  (intracellular)

687. MNXR49579_i, EC 3.2.1.-
   H2O + xyloglucan ⇌ a xyloglucan cellotetraose  (intracellular)

688. 4-hydroxy-3-methoxycinnamoyl-sugar hydrolase (MNXR60385_i), EC 3.1.1.73
   2 H(+) + Polysaccharide + ferulate ⇌ feruloyl-polysaccharide + H2O  (intracellular)

689. MNXR24190_i, EC 6.5.1.-
   a 3' half-tRNA molecule with a hydroxyl on its 5' end ⇌ a ligated tRNA  (intracellular)
   Genes: MetaCyc_GJNU_4382_MONOMER

690. MNXR61727_i, EC 3.2.1.8
   H2O + a (1→4)-β-D-xylan ⇌ xylotetraose  (intracellular)
   Genes: MetaCyc_GJNU_45_MONOMER or MetaCyc_GJNU_152_MONOMER or MetaCyc_GJNU_1457_MONOMER or MetaCyc_GJNU_2918_MONOMER or MetaCyc_GJNU_3991_MONOMER or MetaCyc_GJNU_4368_MONOMER

691. MNXR61705_i, EC 3.2.1.37
   H2O + xylotetraose ⇌ beta-D-xylose  (intracellular)

692. MNXR61838_i, EC 5.99.1.3
   ATP + double-stranded DNA ⇌ a negatively supercoiled DNA + ADP + phosphate  (intracellular)
   Genes: MetaCyc_GJNU_644_MONOMER

693. MNXR20040_i, EC 5.99.1.2
   a negatively supercoiled DNA ⇌ a relaxed DNA  (intracellular)
   Genes: MetaCyc_GJNU_2615_MONOMER or MetaCyc_GJNU_3392_MONOMER or MetaCyc_GJNU_687_MONOMER

694. MNXR24139_i, EC 3.2.2.23
   an AP(apurinic or apyrimidinic) site created by glycosylic bond cleavage ⇌ a damaged DNA (purine or pyrimidine)  (intracellular)
   Genes: MetaCyc_GJNU_637_MONOMER

695. MNXR24194_i, EC 5.99.1.-
   a DNA segment ⇌ a DNA segment in reverse orientation  (intracellular)
   Genes: MetaCyc_GJNU_627_MONOMER

696. MNXR20038_i, EC 5.3.4.1
   a protein with correct disulfide bonds ⇌ a protein with incorrect disulfide bonds  (intracellular)
   Genes: MetaCyc_GJNU_1408_MONOMER or MetaCyc_GJNU_4030_MONOMER

697. MNXR62226_i, EC 4.1.2.25
   glycolaldehyde + 2-amino-6-(hydroxymethyl)-7,8-dihydropteridin-4-ol ⇌ 7,8-dihydromonapterin  (intracellular)
   Genes: MetaCyc_GJNU_2324_MONOMER

698. MNXR9339_i, EC 3.1.3.73
   H2O + adenosylcobalamin 5'-phosphate ⇌ adenosylcobalamin + phosphate  (intracellular)

699. MNXR63873_i, EC 2.7.7.-
   single-stranded DNA ⇌ a short RNA Segment  (intracellular)
   Genes: MetaCyc_GJNU_705_MONOMER or MetaCyc_GJNU_1534_MONOMER

700. Spermidine:putrescine 4-aminobutyltransferase (propane-1,3-diamine-forming) (MNXR8129_i), EC 2.5.1.44, 2.5.1.45
   putrescine + spermidine(3+) ⇌ sym-homospermidinium(3+) + propane-1,3-diamine  (intracellular)
   Genes: MetaCyc_GJNU_2293_MONOMER

701. MNXR9190_i, EC 5.4.99.25
   a tRNA pseudouridine55 ⇌ a tRNA uridine55  (intracellular)
   Genes: MetaCyc_GJNU_242_MONOMER

702. MNXR11325_i, EC 2.7.8.26
   H(+) + GMP(3-) + adenosylcobalamin 5'-phosphate ⇌ adenosylcobinamide-GDP + alpha-ribazole 5'-phosphate(2-)  (intracellular)
   Genes: MetaCyc_GJNU_3962_MONOMER

703. MNXR19655_i, EC 3.1.22.4
   DNA combined with exogenous DNA to form a recombinational junction ⇌ resolution of recombinational junction formation of two intact strands  (intracellular)
   Genes: MetaCyc_GJNU_1605_MONOMER or MetaCyc_GJNU_1956_MONOMER or MetaCyc_GJNU_3256_MONOMER or MetaCyc_GJNU_3259_MONOMER

704. MNXR49336_i, EC 5.2.1.8
   peptidylproline (ω = 180) ⇌ peptidylproline (ω = 0)  (intracellular)
   Genes: MetaCyc_GJNU_2411_MONOMER or MetaCyc_GJNU_2412_MONOMER or MetaCyc_GJNU_3295_MONOMER or MetaCyc_GJNU_3918_MONOMER

705. MNXR48354_i, EC 5.4.99.12
   a tRNA pseudouridine38-40 ⇌ a tRNA uridine38-40  (intracellular)
   Genes: MetaCyc_GJNU_4164_MONOMER

706. D-glycero-beta-D-manno-heptose-7-phosphate aldose-ketose-isomerase (MNXR19002_i), EC 5.3.1.28
   sedoheptulose 7-phosphate(2-) ⇌ D-glycero-D-manno-heptose 7-phosphate  (intracellular)
   Genes: MetaCyc_GJNU_33_MONOMER or MetaCyc_GJNU_104_MONOMER

707. MNXR19906_i, EC 3.4.21.88
   cleaved repressor LexA ⇌ repressor LexA  (intracellular)
   Genes: MetaCyc_GJNU_2899_MONOMER

708. BIOMASS_REACTION
   glycine + L-tyrosine zwitterion + L-aspartate(1-) + L-lysinium(1+) + L-threonine zwitterion + L-isoleucine zwitterion + L-leucine zwitterion + L-valine zwitterion + L-argininium(1+) + L-asparagine zwitterion + glutamate(1-) + L-glutamine zwitterion + L-proline + L-histidine zwitterion + L-alanine zwitterion + L-serine + L-cysteine zwitterion + L-methionine zwitterion + L-phenylalanine + L-tryptophan zwitterion + AMP + GMP(3-) + CMP + UMP(2-) + dAMP + dGMP(2-) + dCMP(2-) + dTMP + glycogen + ATP → ADP + phosphate + biomass  (biomass)

709. MNXR20651_i, EC 2.7.4.1
   ATP + long chain polyphosphate ⇌ long chain polyphosphate + ADP  (intracellular)
   Genes: MetaCyc_GJNU_2872_MONOMER

710. MNXR20341_i, EC 3.6.1.11
   H2O + long chain polyphosphate ⇌ long chain polyphosphate + phosphate  (intracellular)
   Genes: MetaCyc_GJNU_2871_MONOMER or MetaCyc_GJNU_3824_MONOMER

711. MNXR62052_i, EC 2.4.2.6
   a 2-deoxy-D-ribosyl-base + nucleobase ⇌ a 2-deoxy-D-ribosyl-base + nucleobase  (intracellular)
   Genes: MetaCyc_GJNU_2028_MONOMER

712. MNXR19827_i, EC 3.4.11.-, 3.4.11.2, 3.4.21.-
   polypeptide ⇌ 2 polypeptide  (intracellular)
   Genes: MetaCyc_GJNU_377_MONOMER or MetaCyc_GJNU_1187_MONOMER or MetaCyc_GJNU_1615_MONOMER